De Novo Triacylglycerol Biosynthesis TG(20:0/a-13:0/a-15:0) (SMP0101972, PW103012)

Organism: Mus musculus
Category: Metabolic

Summary:
A triglyceride (TG, triacylglycerol, TAG, or triacylglyceride) is an ester derived from glycerol and three fatty acids. Triglycerides are the main constituents of body fat in humans and other animals, as well as vegetable fat. They are also present in the blood to enable the bidirectional transference of adipose fat and blood glucose from the liver, and are a major component of human skin oils (Wikipedia). De novo biosynthesis of triglycerides is also known as the phosphatidic acid pathway, and it is mainly associated with the liver and adipose tissue. All membrane-localized enzymes are coloured dark green in the image. First, dihydroxyacetone phosphate (or glycerone phosphate) from glycolysis is used by the cytosolic enzyme glycerol-3-phosphate dehydrogenase [NAD(+)] to synthesize sn-glycerol 3-phosphate. Second, the mitochondrial outer membrane enzyme glycerol-3-phosphate acyltransferase esterifies an acyl-group to the sn-1 position of sn-glycerol 3-phosphate to form 1-acyl-sn-glycerol 3-phosphate (lysophosphatidic acid or LPA). The next three steps are localized to the endoplasmic reticulum membrane. The enzyme 1-acyl-sn-glycerol-3-phosphate acyltransferase converts LPA into phosphatidic acid (1,2-diacyl-sn-glycerol 3-phosphate) by esterifying an acyl-group to the sn-2 position of the glycerol backbone. Next, magnesium-dependent phosphatidate phosphatase catalyzes the conversion of phosphatidic acid into diacylglycerol. Last, the enzyme diacylglycerol O-acyltransferase synthesizes triacylglycerol from diacylglycerol and a fatty acyl-CoA.

Steps:
1. NADH + Dihydroxyacetone phosphate + Hydrogen Ion => NAD + Glycerol 3-phosphate; enzyme: Glycerol-3-phosphate dehydrogenase [NAD(+)], cytoplasmic (Gpd1)
2. Eicosanoyl-CoA + Glycerol 3-phosphate => Coenzyme A + LPA(20:0/0:0); enzyme: Glycerol-3-phosphate acyltransferase 1, mitochondrial (Gpam)
3. Transport: LPA(20:0/0:0) [Mitochondrial Outer Membrane] => LPA(20:0/0:0) [Endoplasmic Reticulum Membrane]
4. Anteisotridecanoyl-CoA + LPA(20:0/0:0) => Coenzyme A + PA(20:0/a-13:0); enzyme: 1-acyl-sn-glycerol-3-phosphate acyltransferase beta (Agpat2)
5. PA(20:0/a-13:0) + Water => Phosphate + DG(20:0/a-13:0/0:0); enzyme: Phosphatidate phosphatase LPIN1 (Lpin1)
6. Anteisopentadecanoyl-CoA + DG(20:0/a-13:0/0:0) => Coenzyme A + TG(20:0/a-13:0/a-15:0); enzyme: Diacylglycerol O-acyltransferase 1 (Dgat1)

Linked pathways:
Glycolysis via Dihydroxyacetone phosphate

Proteins:
Diacylglycerol O-acyltransferase 1 (Dgat1, Q9Z2A7); Glycerol-3-phosphate acyltransferase 1, mitochondrial (Gpam, Q61586); Phosphatidate phosphatase LPIN1 (Lpin1, Q91ZP3); 1-acyl-sn-glycerol-3-phosphate acyltransferase beta (Agpat2, Q8K3K7); Glycerol-3-phosphate dehydrogenase [NAD(+)], cytoplasmic (Gpd1, P13707)

Metabolites:
Anteisopentadecanoyl-CoA; Anteisotridecanoyl-CoA; Coenzyme A; DG(20:0/a-13:0/0:0); Dihydroxyacetone phosphate; Eicosanoyl-CoA; Glycerol 3-phosphate; Hydrogen Ion; LPA(20:0/0:0); NAD; NADH; PA(20:0/a-13:0); Phosphate; TG(20:0/a-13:0/a-15:0); Water